Cysteine Metabolism in Escherichia coli str. K-12 substr. MG1655
Subsystem of Ec_iAF1260 (sousamd/optimModels), a genome-scale metabolic model of Escherichia coli str. K-12 substr. MG1655. It holds 13 reactions and 24 genes.

- Cys Gly + H2O → L Cysteine + Glycine in the cytosol. alanyl aminopeptidase cys gly (EC 3.4.11.2), encoded by pepN [b0932] or pepD [b0237] or pepA [b4260] or pepB [b2523].
- L Cysteine + H2O → Hydrogen sulfide + Ammonium + Pyruvate in the cytosol. Cysteine Desulfhydrase (EC 4.1.99.1), encoded by tnaA [b3708] or metC [b3008].
- O Acetyl L serine + Hydrogen sulfide → Acetate + L Cysteine + H in the cytosol. cysteine synthase (EC 2.5.1.47, 2.5.1.65), encoded by cysK [b2414] or cysM [b2421].
- D Cysteine + H2O → Hydrogen sulfide + Ammonium + Pyruvate in the cytosol. D cysteine desulfhydrase (EC 4.4.1.15), encoded by dcyD [b1919].
- 3 Sulfino L alanine + 2 H → L Alanine + sulfur dioxide in the cytosol. L cysteine sulfinic acid desulfurase (EC 4.1.1.12), encoded by csdA [b2810].
- Hydrogen cyanide CHN + Mercaptopyruvate → H + Pyruvate + Thiocyanate CNS in the cytosol. 3 mercaptopyruvate sulfurtransferase (EC 2.8.1.2), encoded by sseA [b2521].
- ATP + GTP + H2O + Sulfate → Adenosine 5 phosphosulfate + GDP + Phosphate + Diphosphate in the cytosol. Sulfate adenyltransferase (EC 2.7.7.4), encoded by cysN [b2751] and cysD [b2752].
- Adenosine 5 phosphosulfate + ATP → ADP + H + 3 Phosphoadenylyl sulfate in the cytosol. adenylyl sulfate kinase (EC 2.7.1.25), encoded by cysC [b2750].
- 3 Phosphoadenylyl sulfate + Reduced thioredoxin → 2 H + Adenosine 3 5 bisphosphate + Sulfite + Oxidized thioredoxin in the cytosol. phosphoadenylyl sulfate reductase thioredoxin (EC 1.8.4.8), encoded by (cysH [b2762] and trxC [b2582]) or (cysH [b2762] and trxA [b3781]).
- H2O + Adenosine 3 5 bisphosphate → AMP + Phosphate in the cytosol. 3 5 bisphosphate nucleotidase (EC 3.1.3.7), no gene assigned.
- 5 H + 3 Nicotinamide adenine dinucleotide phosphate reduced + Sulfite → 3 H2O + Hydrogen sulfide + 3 NADP+ in the cytosol. sulfite reductase NADPH2 (EC 1.8.2.2), encoded by cysI [b2763] and cysJ [b2764].
- glutaredoxin reduced + 3 Phosphoadenylyl sulfate → glutaredoxin oxidized + 2 H + Adenosine 3 5 bisphosphate + Sulfite in the cytosol. phosphoadenylyl sulfate reductase glutaredoxin (EC 1.8.4.8), encoded by (cysH [b2762] and grxA [b0849]) or (cysH [b2762] and grxB [b1064]) or (cysH [b2762] and grxD [b1654]) or (cysH [b2762] and grxC [b3610]).
- Acetyl CoA + L Serine ⇌ O Acetyl L serine + CoA in the cytosol. serine O acetyltransferase (EC 2.3.1.30), encoded by cysE [b3607].